459472.19 (emmamglass/ProbioticsAndWomensHealth): Nicotinate and nicotinamide metabolism
Organism: Planococcus glaciei
21 reactions and 31 genes.
The model file names no subsystems; reactions are grouped by the subsystem or pathway that their identifiers have in BiGG, VMH, KEGG or MetaCyc, so a group may be only a fragment of its pathway.
The model names genes by KEGG entries, such as pgq:FK545_11565. These are probably homologs, not this organism's own genes.

- NADP + L-Aspartate <=> Iminoaspartate + NADPH + H+ in the cytosol. L-aspartate:NADP+ oxidoreductase (deaminating) (EC 1.4.1.21), encoded by pgq:FK545_11565.
- NAD + L-Aspartate <=> NADH + H+ + Iminoaspartate in the cytosol. L-aspartate:NAD+ oxidoreductase (deaminating) (EC 1.4.1.21), encoded by pgq:FK545_11565.
- Glycerone-phosphate + Iminoaspartate => Quinolinate + 2 H2O + Phosphate + H+ in the cytosol. Quinolinate Synthase (EC 2.5.1.72), encoded by saga:M5M_19155.
- Methylitaconate <=> Dimethylmaleic acid in the cytosol. Methylitaconate delta2-delta3-isomerase (EC 5.3.3.6), encoded by dku:Desku_3124.
- 2-Formylglutarate + NADH + H+ <=> (S)-2-(Hydroxymethyl)glutarate + NAD in the cytosol. (S)-2-hydroxymethylglutarate:NAD+ oxidoreductase (EC 1.1.1.291), encoded by nth:Nther_2161.
- Maleate + NH3 <=> H2O + Maleamate in the cytosol. Maleamate Amidohydrolase (EC 3.5.1.107), encoded by mjr:EB229_30820.
- N-Formyl maleamic acid + H2O <=> Maleamate + Formate + H+ in the cytosol. N-Formylmaleamic Acid Amidohydrolase (EC 3.5.1.106), encoded by llu:AKJ09_06885.
- ATP + NAD <=> NADP + ADP + H+ in the cytosol. Rxnbwi-19.X (EC 2.7.1.23), encoded by pdg:BCM40_04795.
- 2,5-Dihydroxypyridine + O2 => H+ + N-Formyl maleamic acid in the cytosol. 2,5-Dihydroxypyridine:Oxygen 5,6-Oxidoreductase (EC 1.13.11.9), encoded by pgq:FK545_05510.
- ATP + NH3 + Deamido-NAD => NAD + PPi + AMP + 2 H+ in the cytosol. Nad(+) Synthetase (EC 6.3.1.5, 6.3.5.1), encoded by ble:BleG1_2142 or pgq:FK545_12595.
- Nicotinamide ribonucleotide + H2O <=> N-Ribosylnicotinamide + Phosphate in the cytosol. Nicotinamide ribonucleotide phosphohydrolase (EC 3.1.3.5), encoded by pln:Plano_0946 or pana:BBH88_07145 or bih:BIP78_1623 or ppol:X809_07520 or balt:CFN77_04650 or bana:BARAN1_0251 or caqu:CAQU_08040.
- ATP + N-Ribosylnicotinamide <=> ADP + H+ + Nicotinamide ribonucleotide in the cytosol. ATP:N-ribosylnicotinamide 5'-phosphotransferase (EC 2.7.1.22), encoded by smf:Smon_0517.
- ATP + Nicotinamide ribonucleotide <=> NAD + PPi in the cytosol. Atp:Nicotinamide-Nucleotide Adenylyltransferase, Nucleus (EC 2.7.7.1, 2.7.7.18), encoded by smf:Smon_0517 or clt:CM240_1495 or pgq:FK545_15730 or mul:MUL_3692.
- H2O + Nicotinamide ribonucleotide <=> NH3 + Nicotinate ribonucleotide in the cytosol. Nicotinamide-D-ribonucleotide amidohydrolase (EC 3.5.1.42), encoded by pgq:FK545_19875.
- Nicotinate ribonucleotide + H2O => Nicotinate D-ribonucleoside + Phosphate in the cytosol. Nicotinate D-ribonucleotide phosphohydrolase (EC 3.1.3.5), encoded by pln:Plano_0946 or pana:BBH88_07145 or bih:BIP78_1623 or ppol:X809_07520 or balt:CFN77_04650 or bana:BARAN1_0251 or caqu:CAQU_08040.
- Nicotinate D-ribonucleoside + Phosphate <=> H+ + Niacin + Ribose 1-phosphate in the cytosol. Nicotinate D-ribonucleoside:orthophosphate ribosyltransferase (EC 2.4.2.1), encoded by pgq:FK545_18845 or paej:H70737_03175.
- Nicotinamide + H2O <=> Niacin + NH3 in the cytosol. Nicotinamidase (EC 3.5.1.19, 3.5.1.4), encoded by gah:GAH_00444 or dku:Desku_1472 or aco:Amico_1249.
- PPi + Nicotinate ribonucleotide <=> PRPP + Niacin in the cytosol. Nicotinate Phosphoribosyltransferase (EC 2.4.2.11), encoded by pgq:FK545_12590 or aaxa:NCTC10138_01451.
- Phosphate + N-Ribosylnicotinamide <=> H+ + Nicotinamide + Ribose 1-phosphate in the cytosol. N-Ribosylnicotinamide:orthophosphate ribosyltransferase (EC 2.4.2.1), encoded by pgq:FK545_18845 or paej:H70737_03175.
- ATP + Nicotinate ribonucleotide => PPi + Deamido-NAD in the cytosol. Atp:Nicotinamide-Nucleotide Adenylyltransferase, Nucleus (EC 2.7.7.1, 2.7.7.18), encoded by smf:Smon_0517 or clt:CM240_1495 or pgq:FK545_15730 or mul:MUL_3692.
- H2O + N-Ribosylnicotinamide => beta-D-Ribofuranose + H+ + Nicotinamide in the cytosol. N-ribosylnicotinamide ribohydrolase (EC 3.2.2.-, 3.2.2.1), encoded by pgq:FK545_05550 or amih:CO731_00207.

Genes: ble:BleG1_2142, pgq:FK545_12595, pln:Plano_0946, pana:BBH88_07145, bih:BIP78_1623, ppol:X809_07520, balt:CFN77_04650, bana:BARAN1_0251, caqu:CAQU_08040, llu:AKJ09_06885, pgq:FK545_11565, smf:Smon_0517, clt:CM240_1495, pgq:FK545_15730, mul:MUL_3692, gah:GAH_00444, dku:Desku_1472, aco:Amico_1249, dku:Desku_3124, nth:Nther_2161, pgq:FK545_05550, amih:CO731_00207, saga:M5M_19155, mjr:EB229_30820, pgq:FK545_12590, aaxa:NCTC10138_01451, pgq:FK545_19875, pdg:BCM40_04795, pgq:FK545_18845, paej:H70737_03175, pgq:FK545_05510